A KEGG organism pathway
Organism: Escherichia coli O7:K1 IAI39 (ExPEC) (Prokaryotes > Bacteria > Enterobacteria > Escherichia)
Genes are placed on KEGG's reference pathway by orthology. The organism may not use every step.

Genes:
ECIAI39_1514: major head protein (Major coat protein) from bacteriophage origin [K26961]
D (ECIAI39_1513): head decoration protein (Major capsid protein D) from bacteriophage origin [K26962]
C (ECIAI39_1512): Minor capsid protein C from bacteriophage origin [K21511; EC 3.4.21.-]
B (ECIAI39_1511): Portal protein B (Minor capsid protein B) from bacteriophage origin [K26963]
W (ECIAI39_1510): Head-to-tail joining protein W (gpW) from bacteriophage origin [K26964]
A (ECIAI39_1509): Terminase large subunit from bacteriophage origin [K21512; EC 3.1.21.4]
nohB (ECIAI39_1508): DNA packaging protein; DLP12 prophage [K22014]
fI (ECIAI39_0518): DNA packaging protein from bacteriophage origin [K26965]
fI (ECIAI39_1515): DNA packaging protein from bacteriophage origin [K26965]
fII (ECIAI39_0519): Tail attachment protein (Minor capsid protein FII) from bacteriophage origin [K26966]
ECIAI39_0520: Minor tail protein Z (GpZ) [K26967]
ECIAI39_0521: Minor tail protein U [K26968]
ECIAI39_1864: Minor tail protein U [K26968]
ECIAI39_0522: Major tail protein V [K26969]
ECIAI39_1863: Major tail protein V [K26969]
ECIAI39_0523: Minor tail protein G [K26970]
ECIAI39_1862: Minor tail protein G [K26970]
ECIAI39_0524: Minor tail protein T [K26971]
ECIAI39_1861: Minor tail protein T [K26971]
ECIAI39_0525: Minor tail protein precursor H [K26972]
ECIAI39_1860: Minor tail protein precursor H [K26972]
ECIAI39_0526: Minor tail protein M [K26973]
ECIAI39_1859: Minor tail protein M [K26973]
ECIAI39_0527: Minor tail protein L [K26974]
ECIAI39_0878: Minor tail protein L [K26974]
ECIAI39_1858: Minor tail protein L [K26974]
ECIAI39_4892: Minor tail protein L [K26974]
ECIAI39_0528: putative tail fiber component K of prophage [K26975]
ECIAI39_0879: tail fiber component K [K26975]
K (ECIAI39_1857): Tail assembly protein K [K26975]
ECIAI39_4893: putative tail fiber component K of prophage [K26975]
ECIAI39_0529: Tail assembly protein I [K26976]
ECIAI39_0880: Tail assembly protein I [K26976]
ECIAI39_1856: Tail assembly protein I [K26976]
ECIAI39_4894: Tail assembly protein I from putative prophage [K26976]

The pathway described above: Virion - Bacteriophage lambda - Escherichia coli O7:K1 IAI39 (ExPEC)
KEGG pathway ect03258
Class: Genetic Information Processing > Information processing in viruses
